A KEGG organism pathway
Organism: Bacillus subtilis subsp. subtilis BSP1 (Prokaryotes > Bacteria > Bacilli > Bacillus)
The steps and any description are KEGG's general ones. This genome's genes are matched to them by orthology.

[Reaction sequence 1]
1. Pyruvate + Thiamin diphosphate => 2-(alpha-Hydroxyethyl)thiamine diphosphate. Pyruvate + Thiamin diphosphate <=> 2-(alpha-Hydroxyethyl)thiamine diphosphate + CO2 (R00014, EC 1.2.4.1). Catalysed by pyruvate dehydrogenase E1 component subunit alpha: A7A1_0569; pyruvate dehydrogenase E1 component subunit beta: A7A1_0568.
2. 2-(alpha-Hydroxyethyl)thiamine diphosphate + Enzyme N6-(lipoyl)lysine <=> [Dihydrolipoyllysine-residue acetyltransferase] S-acetyldihydrolipoyllysine + Thiamin diphosphate (R03270, EC 1.2.4.1). Catalysed by pyruvate dehydrogenase E1 component subunit alpha: A7A1_0569; pyruvate dehydrogenase E1 component subunit beta: A7A1_0568.
3. [Dihydrolipoyllysine-residue acetyltransferase] S-acetyldihydrolipoyllysine <=> Acetyl-CoA + Enzyme N6-(dihydrolipoyl)lysine. Acetyl-CoA + Enzyme N6-(dihydrolipoyl)lysine <=> CoA + [Dihydrolipoyllysine-residue acetyltransferase] S-acetyldihydrolipoyllysine (R02569, EC 2.3.1.12). Catalysed by pyruvate dehydrogenase E2 component (dihydrolipoyllysine-residue acetyltransferase): A7A1_0567, A7A1_0609.
* Alternative to steps 1-3: Pyruvate => Acetyl-CoA. Pyruvate + CoA + NAD+ <=> Acetyl-CoA + CO2 + NADH + H+ (R00209, EC 1.2.1.104). Catalysed by pyruvate dehydrogenase E1 component subunit alpha: A7A1_0569; pyruvate dehydrogenase E1 component subunit beta: A7A1_0568; dihydrolipoyl dehydrogenase: A7A1_0566, A7A1_0608, A7A1_3637; pyruvate dehydrogenase E2 component (dihydrolipoyllysine-residue acetyltransferase): A7A1_0567, A7A1_0609.
4. Enzyme N6-(dihydrolipoyl)lysine <=> Enzyme N6-(lipoyl)lysine. Enzyme N6-(dihydrolipoyl)lysine + NAD+ <=> Enzyme N6-(lipoyl)lysine + NADH + H+ (R07618, EC 1.8.1.4). Catalysed by dihydrolipoyl dehydrogenase: A7A1_0566, A7A1_0608, A7A1_3637.

[Reaction sequence 2]
1. Acetyl-CoA <=> Acetyl phosphate. Acetyl-CoA + Orthophosphate <=> CoA + Acetyl phosphate (R00230, EC 2.3.1.8). Catalysed by phosphate acetyltransferase: A7A1_0185.
2. Acetyl phosphate <=> Acetate. ATP + Acetate <=> ADP + Acetyl phosphate (R00315, EC 2.7.2.1). Catalysed by acetate kinase: A7A1_0733.

[Further reactions]
* Oxaloacetate <=> (S)-Malate. (S)-Malate + NAD+ <=> Oxaloacetate + NADH + H+ (R00342, EC 1.1.1.37). Catalysed by malate dehydrogenase: A7A1_0769.
* Phosphoenolpyruvate => Pyruvate. ATP + Pyruvate <=> ADP + Phosphoenolpyruvate (R00200, EC 2.7.1.40). Catalysed by pyruvate kinase: A7A1_0763.
* Pyruvate => Acetyl phosphate. Pyruvate + Orthophosphate + Oxygen <=> Acetyl phosphate + Hydrogen peroxide + CO2 (R00207, EC 1.2.3.3). Catalysed by pyruvate oxidase: A7A1_1621.
* Acetyl phosphate => Acetate. Acetyl phosphate + H2O <=> Acetate + Orthophosphate (R00317, EC 3.6.1.7). Catalysed by acylphosphatase: A7A1_0649.
* Acetate <=> Acetyl adenylate. ATP + Acetate <=> Diphosphate + Acetyl adenylate (R00316, EC 6.2.1.1). Catalysed by acetyl-CoA synthetase: A7A1_0724, A7A1_1704.
* Acetyl adenylate <=> Acetyl-CoA. Acetyl adenylate + CoA <=> AMP + Acetyl-CoA (R00236, EC 6.2.1.1). Catalysed by acetyl-CoA synthetase: A7A1_0724, A7A1_1704.
* Acetyl-CoA => Acetoacetyl-CoA. 2 Acetyl-CoA <=> CoA + Acetoacetyl-CoA (R00238, EC 2.3.1.9). Catalysed by acetyl-CoA C-acetyltransferase: A7A1_3625, A7A1_3699.
* (S)-Malate <=> Pyruvate. (S)-Malate + NAD+ <=> Pyruvate + CO2 + NADH + H+ (R00214, EC 1.1.1.38). Catalysed by malate dehydrogenase (oxaloacetate-decarboxylating): A7A1_1687, A7A1_2737, A7A1_3049.
* Pyruvate => Oxaloacetate. ATP + Pyruvate + HCO3- <=> ADP + Orthophosphate + Oxaloacetate (R00344, EC 6.4.1.1). Catalysed by pyruvate carboxylase: A7A1_0540.
* Acetyl-CoA => Malonyl-CoA. ATP + Acetyl-CoA + HCO3- <=> ADP + Orthophosphate + Malonyl-CoA (R00742, EC 6.4.1.2). Catalysed by acetyl-CoA carboxylase, biotin carboxylase subunit: A7A1_0712, A7A1_3608; acetyl-CoA carboxylase carboxyl transferase subunit alpha: A7A1_0761; acetyl-CoA carboxylase carboxyl transferase subunit beta: A7A1_0760; acetyl-CoA carboxylase biotin carboxyl carrier protein: A7A1_3607.
* Acetyl-CoA => alpha-Isopropylmalate. alpha-Isopropylmalate + CoA <=> Acetyl-CoA + 3-Methyl-2-oxobutanoic acid + H2O (R01213, EC 2.3.3.13). Catalysed by 2-isopropylmalate synthase: A7A1_1593.
* Oxaloacetate <=> Phosphoenolpyruvate. ATP + Oxaloacetate <=> ADP + Phosphoenolpyruvate + CO2 (R00341, EC 4.1.1.49). Catalysed by phosphoenolpyruvate carboxykinase (ATP): A7A1_2178.
* Phosphoenolpyruvate => Pyruvate. Nucleoside triphosphate + Pyruvate <=> NDP + Phosphoenolpyruvate (R02320, EC 2.7.1.40). Catalysed by pyruvate kinase: A7A1_0763.
* (S)-Malate <=> Fumarate. (S)-Malate <=> Fumarate + H2O (R01082, EC 4.2.1.2). Catalysed by fumarate hydratase, class II: A7A1_2521.
* (S)-Lactate <=> Pyruvate. (S)-Lactate + NAD+ <=> Pyruvate + NADH + H+ (R00703, EC 1.1.1.27). Catalysed by L-lactate dehydrogenase: A7A1_1893.
* Ethanol <=> Acetaldehyde. Ethanol + NADP+ <=> Acetaldehyde + NADPH + H+ (R00746, EC 1.1.1.2). Catalysed by alcohol dehydrogenase (NADP+): A7A1_0342.
* Acetaldehyde <=> Acetate. Acetaldehyde + NAD+ + H2O <=> Acetate + NADH + H+ (R00710, EC 1.2.1.3). Catalysed by aldehyde dehydrogenase (NAD+): A7A1_0215, A7A1_1956, A7A1_2044, A7A1_2801.
* Ethanol <=> Acetaldehyde. Ethanol + NAD+ <=> Acetaldehyde + NADH + H+ (R00754, EC 1.1.1.1). Catalysed by S-(hydroxymethyl)glutathione dehydrogenase / alcohol dehydrogenase: A7A1_0338.
* (R)-S-Lactoylglutathione => (R)-Lactate. (R)-S-Lactoylglutathione + H2O <=> Glutathione + (R)-Lactate (R01736, EC 3.1.2.6). Catalysed by hydroxyacylglutathione hydrolase: A7A1_3562.
* Methylglyoxal <=> (S)-Lactaldehyde. (S)-Lactaldehyde + NADP+ <=> Methylglyoxal + NADPH + H+ (R02260, EC 1.1.1.283). Catalysed by methylglyoxal/glyoxal reductase: A7A1_0776, A7A1_2557.
* (R)-S-Lactoylglutathione <=> Methylglyoxal. (R)-S-Lactoylglutathione <=> Glutathione + Methylglyoxal (R02530, EC 4.4.1.5). Catalysed by lactoylglutathione lyase: A7A1_1272, A7A1_2093.

[Other genes on the map]
* A7A1_2688: 2-ketogluconate reductase [K00090; EC 1.1.1.79, 1.1.1.81, 1.1.1.215]
* A7A1_0324: hypothetical protein YisK [K29029; EC 5.3.2.2]

The pathway described above: Pyruvate metabolism - Bacillus subtilis subsp. subtilis BSP1
KEGG pathway bsl00620
Class: Metabolism > Carbohydrate metabolism

[Modules complete in this genome]
* Phosphate acetyltransferase-acetate kinase pathway, acetyl-CoA => acetate (M00579)
* Pyruvate oxidation, pyruvate => acetyl-CoA (M00307)
